KBase model GCF_000973505.1: Cysteine and methionine metabolism
Organism: Blochmannia endosymbiont of Polyrhachis (Hedomyrma) turneri
9 reactions and 7 genes.
The model file names no subsystems; reactions are grouped by the subsystem or pathway that their identifiers have in BiGG, VMH, KEGG or MetaCyc, so a group may be only a fragment of its pathway.

- Acetyl-CoA + L-Serine → CoA + O-Acetyl-L-serine in the cytosol. acetyl-CoA:L-serine O-acetyltransferase (EC 2.3.1.30), encoded by BTURN675_RS03000.
- H2S + O-Acetyl-L-serine → Acetate + L-Cysteine in the cytosol. O3-acetyl-L-serine:hydrogen-sulfide 2-amino-2-carboxyethyltransferase (EC 2.5.1.47, 2.5.1.65), encoded by BTURN675_RS02500.
- L-Cysteine + O-Acetyl-L-homoserine ⇌ Acetate + H+ + Cystathionine in the cytosol. O-Acetyl-L-homoserine succinate-lyase (adding cysteine) (EC 2.5.1.48), encoded by BTURN675_RS02970.
- H2O + L-Cysteine → NH3 + Pyruvate + H+ + H2S in the cytosol. L-Cysteine hydrogen-sulfide-lyase (deaminating; pyruvate-forming) (EC 4.1.99.1, 4.4.1.1, 4.4.1.28), encoded by BTURN675_RS00305.
- Homocysteine + 5-Methyltetrahydropteroyltri-L-glutamate ⇌ L-Methionine + Tetrahydropteroyltri-L-glutamate in the cytosol. 5-Methyltetrahydropteroyltri-L-glutamate:L-homocysteine S-methyltransferase (EC 2.1.1.14), encoded by BTURN675_RS03125.
- H2O + ATP + L-Methionine → Phosphate + PPi + S-Adenosyl-L-methionine + H+ in the cytosol. ATP:L-methionine S-adenosyltransferase (EC 2.5.1.6), encoded by BTURN675_RS01190.
- Succinyl-CoA + L-Homoserine → CoA + O-Succinyl-L-homoserine in the cytosol. Succinyl-CoA:L-homoserine O-succinyltransferase (EC 2.3.1.46), encoded by BTURN675_RS03150.
- H2O + O-Succinyl-L-homoserine → NH3 + Succinate + H+ + 2-Oxobutyrate in the cytosol. O-Succinyl-L-homoserine succinate-lyase (deaminating; 2-oxobutanoate-forming) (EC 2.5.1.48, 4.3.1.-), encoded by BTURN675_RS02970.
- Homocysteine + 5-Methyltetrahydrofolate → L-Methionine + Tetrahydrofolate in the cytosol. 5-Methyltetrahydrofolate:L-homocysteine S-methyltransferase (EC 2.1.1.13), no gene assigned.